A KEGG organism pathway
Organism: Staphylococcus aureus subsp. aureus ST228/16035 (MRSA) (Prokaryotes > Bacteria > Bacilli > Staphylococcus)
Genes are placed on KEGG's reference pathway by orthology. The organism may not use every step.
Only part of this genome's gene assignments is listed here.

## Reaction sequence 1
1. Pyruvate + Thiamin diphosphate => 2-(alpha-Hydroxyethyl)thiamine diphosphate. Pyruvate + Thiamin diphosphate <=> 2-(alpha-Hydroxyethyl)thiamine diphosphate + CO2 (R00014, EC 1.2.4.1). Catalysed by pyruvate dehydrogenase E1 component subunit alpha: SAI4T8_1007760; pyruvate dehydrogenase E1 component subunit beta: pdhB (SAI4T8_1007770).
2. 2-(alpha-Hydroxyethyl)thiamine diphosphate + Enzyme N6-(lipoyl)lysine <=> [Dihydrolipoyllysine-residue acetyltransferase] S-acetyldihydrolipoyllysine + Thiamin diphosphate (R03270, EC 1.2.4.1). Catalysed by pyruvate dehydrogenase E1 component subunit alpha: SAI4T8_1007760; pyruvate dehydrogenase E1 component subunit beta: pdhB.
3. [Dihydrolipoyllysine-residue acetyltransferase] S-acetyldihydrolipoyllysine => Acetyl-CoA + Enzyme N6-(dihydrolipoyl)lysine. Acetyl-CoA + Enzyme N6-(dihydrolipoyl)lysine <=> CoA + [Dihydrolipoyllysine-residue acetyltransferase] S-acetyldihydrolipoyllysine (R02569, EC 2.3.1.12). Catalysed by pyruvate dehydrogenase E2 component (dihydrolipoyllysine-residue acetyltransferase): pdhC (SAI4T8_1007780).
  Alternative to steps 1-3: Pyruvate => Acetyl-CoA. Pyruvate + CoA + NAD+ <=> Acetyl-CoA + CO2 + NADH + H+ (R00209, EC 1.2.1.104). Catalysed by pyruvate dehydrogenase E1 component subunit alpha: SAI4T8_1007760; pyruvate dehydrogenase E1 component subunit beta: pdhB; dihydrolipoyl dehydrogenase: pdhD (SAI4T8_1007790), SAI4T8_1011050; pyruvate dehydrogenase E2 component (dihydrolipoyllysine-residue acetyltransferase): pdhC.
4. Enzyme N6-(dihydrolipoyl)lysine <=> Enzyme N6-(lipoyl)lysine. Enzyme N6-(dihydrolipoyl)lysine + NAD+ <=> Enzyme N6-(lipoyl)lysine + NADH + H+ (R07618, EC 1.8.1.4). Catalysed by dihydrolipoyl dehydrogenase: pdhD, SAI4T8_1011050.

## Reaction sequence 2
1. Glycine + Lipoylprotein <=> [Protein]-S8-aminomethyldihydrolipoyllysine + CO2 (R03425, EC 1.4.4.2). Catalysed by glycine cleavage system P protein (glycine dehydrogenase) subunit 1: gcvPA (SAI4T8_1011160); glycine cleavage system P protein (glycine dehydrogenase) subunit 2: gcvPB (SAI4T8_1011150).
2. [Protein]-S8-aminomethyldihydrolipoyllysine + Tetrahydrofolate <=> Dihydrolipoylprotein + 5,10-Methylenetetrahydrofolate + Ammonia (R04125, EC 2.1.2.10). Catalysed by glycine cleavage system T protein (aminomethyltransferase): gcvT (SAI4T8_1011170).
3. Dihydrolipoylprotein <=> Lipoylprotein. Dihydrolipoylprotein + NAD+ <=> Lipoylprotein + NADH + H+ (R03815, EC 1.8.1.4). Catalysed by dihydrolipoyl dehydrogenase: pdhD, SAI4T8_1011050.
4. From the substrate of step 2: Glycine + Tetrahydrofolate => Ammonia + 5,10-Methylenetetrahydrofolate. Glycine + Tetrahydrofolate + NAD+ <=> 5,10-Methylenetetrahydrofolate + Ammonia + CO2 + NADH + H+ (R01221, EC 1.4.1.27). Catalysed by glycine cleavage system P protein (glycine dehydrogenase) subunit 1: gcvPA; glycine cleavage system P protein (glycine dehydrogenase) subunit 2: gcvPB; dihydrolipoyl dehydrogenase: pdhD, SAI4T8_1011050; glycine cleavage system T protein (aminomethyltransferase): gcvT.

## Reaction sequence 3
1. Octanoyl-[acp] => [Glycine cleavage system H]-N6-octanoyl-L-lysine. Octanoyl-[acp] + Glycine cleavage system H <=> [Glycine cleavage system H]-N6-octanoyl-L-lysine + Acyl-carrier protein (R12428, EC 2.3.1.181). Catalysed by lipoyl(octanoyl) transferase: lipM (SAI4T8_1011140).
2. [Glycine cleavage system H]-N6-octanoyl-L-lysine => Dihydrolipoylprotein. [Glycine cleavage system H]-N6-octanoyl-L-lysine + [Fe-S] cluster scaffold protein carrying a [4Fe-4S]2+ cluster + 2 S-Adenosyl-L-methionine + 2 Reduced [2Fe-2S] ferredoxin + 8 H+ <=> Dihydrolipoylprotein + [Fe-S] cluster scaffold protein + 2 Hydrogen sulfide + 4 Fe2+ + 2 L-Methionine + 2 5'-Deoxyadenosine + 2 Oxidized [2Fe-2S] ferredoxin (R12424, EC 2.8.1.8). Catalysed by lipoyl synthase: lipA (SAI4T8_1006500).
3. Dihydrolipoylprotein => Enzyme N6-(dihydrolipoyl)lysine. Dihydrolipoylprotein + Lipoyl-carrier protein E2 <=> Glycine cleavage system H + Enzyme N6-(dihydrolipoyl)lysine (R12432, EC 2.3.1.204). Catalysed by lipoyl-[GcvH]:protein N-lipoyltransferase: lipL (SAI4T8_1004530).

## Further reactions
  [Lipoyl-carrier protein E2]-N6-octanoyl-L-lysine => Enzyme N6-(dihydrolipoyl)lysine. [Lipoyl-carrier protein E2]-N6-octanoyl-L-lysine + [Fe-S] cluster scaffold protein carrying a [4Fe-4S]2+ cluster + 2 S-Adenosyl-L-methionine + 2 Reduced [2Fe-2S] ferredoxin + 8 H+ <=> Enzyme N6-(dihydrolipoyl)lysine + [Fe-S] cluster scaffold protein + 2 Hydrogen sulfide + 4 Fe2+ + 2 L-Methionine + 2 5'-Deoxyadenosine + 2 Oxidized [2Fe-2S] ferredoxin (R12423, EC 2.8.1.8). Catalysed by lipoyl synthase: lipA.
  Links Enzyme N6-(dihydrolipoyl)lysine + 2-Methylpropanoyl-CoA and [Dihydrolipoyllysine-residue (2-methylpropanoyl)transferase] S-(2-methylpropanoyl)dihydrolipoyllysine. 2-Methylpropanoyl-CoA + Enzyme N6-(dihydrolipoyl)lysine <=> CoA + [Dihydrolipoyllysine-residue (2-methylpropanoyl)transferase] S-(2-methylpropanoyl)dihydrolipoyllysine (R02662, EC 2.3.1.168). Catalysed by 2-oxoisovalerate dehydrogenase E2 component (dihydrolipoyl transacylase): bmfBB (SAI4T8_1011020).
  Links Enzyme N6-(dihydrolipoyl)lysine + (S)-2-Methylbutanoyl-CoA and [Dihydrolipoyllysine-residue (2-methylpropanoyl)transferase] S-(2-methylbutanoyl)dihydrolipoyllysine. (S)-2-Methylbutanoyl-CoA + Enzyme N6-(dihydrolipoyl)lysine <=> CoA + [Dihydrolipoyllysine-residue (2-methylpropanoyl)transferase] S-(2-methylbutanoyl)dihydrolipoyllysine (R03174, EC 2.3.1.168). Catalysed by 2-oxoisovalerate dehydrogenase E2 component (dihydrolipoyl transacylase): bmfBB.
  Links Enzyme N6-(dihydrolipoyl)lysine + 3-Methylbutanoyl-CoA and [Dihydrolipoyllysine-residue (2-methylpropanoyl)transferase] S-(3-methylbutanoyl)dihydrolipoyllysine. 3-Methylbutanoyl-CoA + Enzyme N6-(dihydrolipoyl)lysine <=> CoA + [Dihydrolipoyllysine-residue (2-methylpropanoyl)transferase] S-(3-methylbutanoyl)dihydrolipoyllysine (R04097, EC 2.3.1.168). Catalysed by 2-oxoisovalerate dehydrogenase E2 component (dihydrolipoyl transacylase): bmfBB.
  2-Oxoglutarate + Thiamin diphosphate => 3-Carboxy-1-hydroxypropyl-ThPP. 2-Oxoglutarate + Thiamin diphosphate <=> 3-Carboxy-1-hydroxypropyl-ThPP + CO2 (R00621, EC 1.2.4.2). Catalysed by 2-oxoglutarate dehydrogenase E1 component: sucA (SAI4T8_1010210).
  3-Carboxy-1-hydroxypropyl-ThPP + Enzyme N6-(lipoyl)lysine <=> [Dihydrolipoyllysine-residue succinyltransferase] S-succinyldihydrolipoyllysine + Thiamin diphosphate (R03316, EC 1.2.4.2). Catalysed by 2-oxoglutarate dehydrogenase E1 component: sucA.
  Links Thiamin diphosphate + 3-Methyl-2-oxobutanoic acid and 2-Methyl-1-hydroxypropyl-ThPP. 3-Methyl-2-oxobutanoic acid + Thiamin diphosphate <=> 2-Methyl-1-hydroxypropyl-ThPP + CO2 (R07599, EC 1.2.4.4). Catalysed by 2-oxoisovalerate dehydrogenase E1 component subunit alpha: bfmBAA (SAI4T8_1011040); 2-oxoisovalerate dehydrogenase E1 component subunit beta: bfmBAB (SAI4T8_1011030).
  Links 2-Methyl-1-hydroxypropyl-ThPP + Enzyme N6-(lipoyl)lysine and Thiamin diphosphate + [Dihydrolipoyllysine-residue (2-methylpropanoyl)transferase] S-(2-methylpropanoyl)dihydrolipoyllysine. 2-Methyl-1-hydroxypropyl-ThPP + Enzyme N6-(lipoyl)lysine <=> [Dihydrolipoyllysine-residue (2-methylpropanoyl)transferase] S-(2-methylpropanoyl)dihydrolipoyllysine + Thiamin diphosphate (R07600, EC 1.2.4.4). Catalysed by 2-oxoisovalerate dehydrogenase E1 component subunit alpha: bfmBAA; 2-oxoisovalerate dehydrogenase E1 component subunit beta: bfmBAB.
  Links Thiamin diphosphate + 4-Methyl-2-oxopentanoate and 3-Methyl-1-hydroxybutyl-ThPP. 4-Methyl-2-oxopentanoate + Thiamin diphosphate <=> 3-Methyl-1-hydroxybutyl-ThPP + CO2 (R07601, EC 1.2.4.4). Catalysed by 2-oxoisovalerate dehydrogenase E1 component subunit alpha: bfmBAA; 2-oxoisovalerate dehydrogenase E1 component subunit beta: bfmBAB.
  Links 3-Methyl-1-hydroxybutyl-ThPP + Enzyme N6-(lipoyl)lysine and Thiamin diphosphate + [Dihydrolipoyllysine-residue (2-methylpropanoyl)transferase] S-(3-methylbutanoyl)dihydrolipoyllysine. 3-Methyl-1-hydroxybutyl-ThPP + Enzyme N6-(lipoyl)lysine <=> [Dihydrolipoyllysine-residue (2-methylpropanoyl)transferase] S-(3-methylbutanoyl)dihydrolipoyllysine + Thiamin diphosphate (R07602, EC 1.2.4.4). Catalysed by 2-oxoisovalerate dehydrogenase E1 component subunit alpha: bfmBAA; 2-oxoisovalerate dehydrogenase E1 component subunit beta: bfmBAB.
  Links Thiamin diphosphate + (S)-3-Methyl-2-oxopentanoic acid and 2-Methyl-1-hydroxybutyl-ThPP. (S)-3-Methyl-2-oxopentanoic acid + Thiamin diphosphate <=> 2-Methyl-1-hydroxybutyl-ThPP + CO2 (R07603, EC 1.2.4.4). Catalysed by 2-oxoisovalerate dehydrogenase E1 component subunit alpha: bfmBAA; 2-oxoisovalerate dehydrogenase E1 component subunit beta: bfmBAB.
  Links 2-Methyl-1-hydroxybutyl-ThPP + Enzyme N6-(lipoyl)lysine and Thiamin diphosphate + [Dihydrolipoyllysine-residue (2-methylpropanoyl)transferase] S-(2-methylbutanoyl)dihydrolipoyllysine. 2-Methyl-1-hydroxybutyl-ThPP + Enzyme N6-(lipoyl)lysine <=> [Dihydrolipoyllysine-residue (2-methylpropanoyl)transferase] S-(2-methylbutanoyl)dihydrolipoyllysine + Thiamin diphosphate (R07604, EC 1.2.4.4). Catalysed by 2-oxoisovalerate dehydrogenase E1 component subunit alpha: bfmBAA; 2-oxoisovalerate dehydrogenase E1 component subunit beta: bfmBAB.
  [Dihydrolipoyllysine-residue succinyltransferase] S-glutaryldihydrolipoyllysine => Enzyme N6-(dihydrolipoyl)lysine + Glutaryl-CoA. Glutaryl-CoA + Enzyme N6-(dihydrolipoyl)lysine <=> CoA + [Dihydrolipoyllysine-residue succinyltransferase] S-glutaryldihydrolipoyllysine (R02571, EC 2.3.1.61). Catalysed by 2-oxoglutarate dehydrogenase E2 component (dihydrolipoamide succinyltransferase): odhB (SAI4T8_1010200).
  [Dihydrolipoyllysine-residue succinyltransferase] S-succinyldihydrolipoyllysine => Succinyl-CoA + Enzyme N6-(dihydrolipoyl)lysine. Succinyl-CoA + Enzyme N6-(dihydrolipoyl)lysine <=> CoA + [Dihydrolipoyllysine-residue succinyltransferase] S-succinyldihydrolipoyllysine (R02570, EC 2.3.1.61). Catalysed by 2-oxoglutarate dehydrogenase E2 component (dihydrolipoamide succinyltransferase): odhB.
  (R)-Lipoate => Lipoyl-AMP. ATP + (R)-Lipoate <=> Diphosphate + Lipoyl-AMP (R07770, EC 6.3.1.20). Catalysed by lipoate---protein ligase: SAI4T8_1002520, SAI4T8_1007290.
  Octanoic acid => [Lipoyl-carrier protein E2]-N6-octanoyl-L-lysine. ATP + Octanoic acid + Lipoyl-carrier protein E2 <=> [Lipoyl-carrier protein E2]-N6-octanoyl-L-lysine + AMP + Diphosphate (R12429, EC 6.3.1.20). Catalysed by lipoate---protein ligase: SAI4T8_1002520, SAI4T8_1007290.
  (R)-Lipoate => Lipoylprotein. ATP + (R)-Lipoate + Glycine cleavage system H <=> Lipoylprotein + AMP + Diphosphate (R12433, EC 6.3.1.20). Catalysed by lipoate---protein ligase: SAI4T8_1002520, SAI4T8_1007290.
  Dihydrolipoate => Dihydrolipoyl-AMP. ATP + Dihydrolipoate <=> Dihydrolipoyl-AMP + Diphosphate (R12434). Catalysed by lipoate---protein ligase: SAI4T8_1002520, SAI4T8_1007290.
  (R)-Lipoate => Enzyme N6-(lipoyl)lysine. ATP + (R)-Lipoate + Lipoyl-carrier protein E2 <=> Enzyme N6-(lipoyl)lysine + AMP + Diphosphate (R12449, EC 6.3.1.20). Catalysed by lipoate---protein ligase: SAI4T8_1002520, SAI4T8_1007290.

Name of this pathway: Lipoic acid metabolism - Staphylococcus aureus subsp. aureus ST228/16035 (MRSA)
KEGG pathway sauq00785
Class: Metabolism > Metabolism of cofactors and vitamins

## Modules complete in this genome
  Glycine cleavage system (M00621)
  Pyruvate oxidation, pyruvate => acetyl-CoA (M00307)
  Lipoic acid biosynthesis, animals and bacteria, octanoyl-ACP => dihydrolipoyl-H => dihydrolipoyl-E2 (M00883)
